Porphyrin and chlorophyll metabolism in Lactobacillus delbrueckii subsp. lactis CRL581
Subsystem of Lactobacillus delbrueckii subsp. lactis CRL581 (Tjmoutinho/Lactobacillus), a genome-scale metabolic model of Lactobacillus delbrueckii subsp. lactis CRL581. It holds 16 reactions and 2 genes.
The model file names no subsystems; reactions are grouped by the subsystem or pathway that their identifiers have in BiGG, VMH, KEGG or MetaCyc, so a group may be only a fragment of its pathway.

- 2 H2O + 2 ATP + 2 L-Glutamine + Cobyrinate <=> 2 ADP + 2 Phosphate + 2 L-Glutamate + 2 H+ + Cob(II)yrinate diamide in the cytosol. cobyrinate:L-glutamine amido-ligase (ADP-forming) (EC 6.3.5.11), encoded by 1269760_._3_._peg_._317.
- ATP + L-Glutamate + tRNA-Glu => PPi + AMP + H+ + L-Glutamyl-tRNA-Glu in the cytosol. L-Glutamate:tRNA(Glu) ligase (AMP-forming) (EC 6.1.1.17, 6.1.1.24), encoded by 1269760_._3_._peg_._1565.
- Heme + 2 H+ => Protoporphyrin + Fe2+ in the cytosol. protoheme ferro-lyase (protoporphyrin-forming) (EC 4.99.1.1), no gene assigned.
- 6 H2O + 2 Protoporphyrin => 3 O2 + 2 ProtoporphyrinogenIX in the cytosol. Protoporphyrinogen-IX:oxygen oxidoreductase (EC 1.3.3.4), no gene assigned.
- 2 H2O + 2 CO2 + ProtoporphyrinogenIX => O2 + 2 H+ + CoproporphyrinogenIII in the cytosol. Coproporphyrinogen:oxygen oxidoreductase(decarboxylating) (EC 1.3.3.3), no gene assigned.
- 4 CO2 + CoproporphyrinogenIII => 4 H+ + UroporphyrinogenIII in the cytosol. Uroporphyrinogen-III carboxy-lyase (EC 4.1.1.37), no gene assigned.
- 2 S-Adenosyl-L-methionine + UroporphyrinogenIII => 2 S-Adenosyl-homocysteine + H+ + Precorrin 2 in the cytosol. S-Adenosyl-L-methionine:uroporphyrin-III C-methyltransferase (EC 2.1.1.107), no gene assigned.
- NAD + Precorrin 2 => NADH + 2 H+ + Sirohydrochlorin in the cytosol. S-Adenosyl-L-methionine:uroporphyrin-III C-methyltransferase (EC 1.3.1.76), no gene assigned.
- Sirohydrochlorin + Fe2+ => 2 H+ + Siroheme in the cytosol. S-Adenosyl-L-methionine:uroporphyrin-III C-methyltransferase (EC 4.99.1.4), no gene assigned.
- ATP + H+ + Cobinamide => Triphosphate + Adenosyl cobinamide in the cytosol. ATP:cobinamide Cobeta-adenosyltransferase (EC 2.5.1.17), no gene assigned.
- ATP + Adenosyl cobinamide => ADP + H+ + Adenosyl cobinamide phosphate in the cytosol. Adenosyl cobinamide kinase (EC 2.7.1.156), no gene assigned.
- GTP + Adenosyl cobinamide phosphate => PPi + H+ + Adenosylcobinamide-GDP in the cytosol. Adenosyl cobinamide phosphate guanyltransferase (EC 2.7.7.62), no gene assigned.
- alpha-Ribazole + Adenosylcobinamide-GDP => H+ + GMP + Calomide in the cytosol. Adenosylcobalamin 5'-phosphate synthase (EC 2.7.8.26), no gene assigned.
- Nicotinate ribonucleotide + Dimethylbenzimidazole => H+ + Niacin + alpha-Ribazole 5'-phosphate in the cytosol. Nicotinate-nucleotide:dimethylbenzimidazole phospho-D-ribosyltransferase (EC 2.4.2.21), no gene assigned.
- H2O + alpha-Ribazole 5'-phosphate => Phosphate + alpha-Ribazole in the cytosol. alpha-ribazole 5-phosphate phosphatase (EC 3.1.3.73), no gene assigned.
- 2 H2O + 4 fe3 => O2 + 4 H+ + 4 Fe2+ in the cytosol. Fe(II):oxygen oxidoreductase (EC 1.16.3.1), no gene assigned.

Genes: 1269760_._3_._peg_._1565, 1269760_._3_._peg_._317